Biosynthesis of cofactors - Azospirillum brasilense Az39 (part 1 of 2)
KEGG pathway abq01240
Organism: Azospirillum brasilense Az39 (Prokaryotes > Bacteria > Alphaproteobacteria > Azospirillum)
The steps and any description are KEGG's general ones. This genome's genes are matched to them by orthology.
Class: Pathway map

[Cobalamin biosynthesis, cobyrinate a,c-diamide => cobalamin (module M00122, complete in this genome)]
(1) Cob(II)yrinate a,c diamide => Adenosyl cobyrinate a,c diamide. 2 ATP + 2 Cob(II)yrinate a,c diamide + [Reduced NADPH---hemoprotein reductase] <=> 2 Triphosphate + 2 Adenosyl cobyrinate a,c diamide + [Oxidized NADPH---hemoprotein reductase] (R12184, EC 2.5.1.17). Catalysed by cob(I)alamin adenosyltransferase: ABAZ39_20110; cob(I)alamin adenosyltransferase: ABAZ39_05715.
(2) Adenosyl cobyrinate a,c diamide => Adenosyl cobyrinate hexaamide. Adenosyl cobyrinate a,c diamide + 4 L-Glutamine + 4 ATP + 4 H2O <=> Adenosyl cobyrinate hexaamide + 4 L-Glutamate + 4 Orthophosphate + 4 ADP (R05225, EC 6.3.5.10). Catalysed by adenosylcobyric acid synthase: ABAZ39_05720.
(3) Adenosyl cobyrinate hexaamide => Adenosyl cobinamide. ATP + Adenosyl cobyrinate hexaamide + (R)-1-Aminopropan-2-ol <=> ADP + Orthophosphate + Adenosyl cobinamide (R07302, EC 6.3.1.10). Catalysed by cobalamin biosynthesis protein CobC: ABAZ39_06120; adenosylcobinamide-phosphate synthase: ABAZ39_00950, ABAZ39_06115.
(4) Adenosyl cobinamide => Adenosyl cobinamide phosphate. Adenosyl cobinamide + ATP <=> Adenosyl cobinamide phosphate + ADP (R05221, EC 2.7.1.156). Catalysed by adenosylcobinamide kinase / adenosylcobinamide-phosphate guanylyltransferase: ABAZ39_05710. Alternatively: Adenosyl cobinamide + GTP <=> Adenosyl cobinamide phosphate + GDP (R06558, EC 2.7.1.156). Catalysed by adenosylcobinamide kinase / adenosylcobinamide-phosphate guanylyltransferase: ABAZ39_05710.
Alternative to steps 3-4: Adenosyl cobyrinate hexaamide => Adenosyl cobinamide phosphate. Adenosyl cobyrinate hexaamide + D-1-Aminopropan-2-ol O-phosphate + ATP <=> Adenosyl cobinamide phosphate + ADP + Orthophosphate (R06529, EC 6.3.1.10). Catalysed by cobalamin biosynthesis protein CobC: ABAZ39_06120; adenosylcobinamide-phosphate synthase: ABAZ39_00950, ABAZ39_06115.
(5) Adenosyl cobinamide phosphate => Adenosine-GDP-cobinamide. Adenosyl cobinamide phosphate + GTP <=> Adenosine-GDP-cobinamide + Diphosphate (R05222, EC 2.7.7.62). Catalysed by adenosylcobinamide kinase / adenosylcobinamide-phosphate guanylyltransferase: ABAZ39_05710.
(6) New starting compound: Dimethylbenzimidazole => N1-(5-Phospho-alpha-D-ribosyl)-5,6-dimethylbenzimidazole. Nicotinate D-ribonucleotide + Dimethylbenzimidazole <=> Nicotinate + N1-(5-Phospho-alpha-D-ribosyl)-5,6-dimethylbenzimidazole + H+ (R04148, EC 2.4.2.21). Catalysed by nicotinate-nucleotide--dimethylbenzimidazole phosphoribosyltransferase: ABAZ39_01555.
(7) N1-(5-Phospho-alpha-D-ribosyl)-5,6-dimethylbenzimidazole => alpha-Ribazole. N1-(5-Phospho-alpha-D-ribosyl)-5,6-dimethylbenzimidazole + H2O <=> alpha-Ribazole + Orthophosphate (R04594, EC 3.1.3.73). Catalysed by alpha-ribazole phosphatase: ABAZ39_01545.
(8) Adenosine-GDP-cobinamide + alpha-Ribazole => Cobamide coenzyme. Cobamide coenzyme + GMP <=> Adenosine-GDP-cobinamide + alpha-Ribazole (R05223, EC 2.7.8.26). Catalysed by adenosylcobinamide-GDP ribazoletransferase: ABAZ39_01550.

[Pimeloyl-ACP biosynthesis, BioC-BioH pathway, malonyl-ACP => pimeloyl-ACP (module M00572, complete in this genome)]
(1) Malonyl-[acyl-carrier protein] => Malonyl-[acp] methyl ester. S-Adenosyl-L-methionine + Malonyl-[acyl-carrier protein] <=> S-Adenosyl-L-homocysteine + Malonyl-[acp] methyl ester (R09543, EC 2.1.1.197). Catalysed by malonyl-CoA O-methyltransferase: ABAZ39_31480.
(2) Malonyl-[acp] methyl ester => 3-Ketoglutaryl-[acp] methyl ester. Malonyl-[acp] methyl ester + Malonyl-[acyl-carrier protein] <=> 3-Ketoglutaryl-[acp] methyl ester + CO2 + Acyl-carrier protein (R10115, EC 2.3.1.179, 2.3.1.41). Catalysed by 3-oxoacyl-[acyl-carrier-protein] synthase I: ABAZ39_10775; 3-oxoacyl-[acyl-carrier-protein] synthase II: ABAZ39_06305, ABAZ39_10790.
(3) 3-Ketoglutaryl-[acp] methyl ester => 3-Hydroxyglutaryl-[acp] methyl ester. 3-Ketoglutaryl-[acp] methyl ester + NADPH + H+ <=> 3-Hydroxyglutaryl-[acp] methyl ester + NADP+ (R10116, EC 1.1.1.100). Catalysed by 3-oxoacyl-[acyl-carrier protein] reductase: ABAZ39_06295, fabG (ABAZ39_10785), ABAZ39_15635, ABAZ39_18215, ABAZ39_18285, ABAZ39_19575, ABAZ39_24405, ABAZ39_25035, ABAZ39_25285, ABAZ39_28730, fabG (ABAZ39_30395).
(4) 3-Hydroxyglutaryl-[acp] methyl ester => Enoylglutaryl-[acp] methyl ester. 3-Hydroxyglutaryl-[acp] methyl ester <=> Enoylglutaryl-[acp] methyl ester + H2O (R10117, EC 4.2.1.59). Catalysed by 3-hydroxyacyl-[acyl-carrier-protein] dehydratase: ABAZ39_08185.
(5) Enoylglutaryl-[acp] methyl ester => Glutaryl-[acp] methyl ester. Enoylglutaryl-[acp] methyl ester + NADPH + H+ <=> Glutaryl-[acp] methyl ester + NADP+ (R10118, EC 1.3.1.10). Catalysed by enoyl-[acyl-carrier protein] reductase I: ABAZ39_04380, ABAZ39_07415.
(6) Glutaryl-[acp] methyl ester => 3-Ketopimeloyl-[acp] methyl ester. Glutaryl-[acp] methyl ester + Malonyl-[acyl-carrier protein] <=> 3-Ketopimeloyl-[acp] methyl ester + CO2 + Acyl-carrier protein (R10119, EC 2.3.1.179, 2.3.1.41). Catalysed by 3-oxoacyl-[acyl-carrier-protein] synthase I: ABAZ39_10775; 3-oxoacyl-[acyl-carrier-protein] synthase II: ABAZ39_06305, ABAZ39_10790.
(7) 3-Ketopimeloyl-[acp] methyl ester => 3-Hydroxypimeloyl-[acp] methyl ester. 3-Ketopimeloyl-[acp] methyl ester + NADPH + H+ <=> 3-Hydroxypimeloyl-[acp] methyl ester + NADP+ (R10120, EC 1.1.1.100). Catalysed by 3-oxoacyl-[acyl-carrier protein] reductase: ABAZ39_06295, fabG, ABAZ39_15635, ABAZ39_18215, ABAZ39_18285, ABAZ39_19575, ABAZ39_24405, ABAZ39_25035, ABAZ39_25285, ABAZ39_28730.
(8) 3-Hydroxypimeloyl-[acp] methyl ester => Enoylpimeloyl-[acp] methyl ester. 3-Hydroxypimeloyl-[acp] methyl ester <=> Enoylpimeloyl-[acp] methyl ester + H2O (R10121, EC 4.2.1.59). Catalysed by 3-hydroxyacyl-[acyl-carrier-protein] dehydratase: ABAZ39_08185.
(9) Enoylpimeloyl-[acp] methyl ester => Pimeloyl-[acyl-carrier protein] methyl ester. Enoylpimeloyl-[acp] methyl ester + NADPH + H+ <=> Pimeloyl-[acyl-carrier protein] methyl ester + NADP+ (R10122, EC 1.3.1.10). Catalysed by enoyl-[acyl-carrier protein] reductase I: ABAZ39_04380, ABAZ39_07415.
(10) Pimeloyl-[acyl-carrier protein] methyl ester => Pimeloyl-[acyl-carrier protein]. Pimeloyl-[acyl-carrier protein] methyl ester + H2O <=> Pimeloyl-[acyl-carrier protein] + Methanol (R09725, EC 3.1.1.85). Catalysed by pimeloyl-[acyl-carrier protein] methyl ester esterase: ABAZ39_31475.

[Pyrimidine ribonucleotide biosynthesis, UMP => UDP/UTP,CDP/CTP (module M00052, complete in this genome)]
(1) UMP <=> UDP. ATP + UMP <=> ADP + UDP (R00158, EC 2.7.4.22). Catalysed by uridylate kinase: pyrH (ABAZ39_08225).
(2) UDP <=> UTP. ATP + UDP <=> ADP + UTP (R00156, EC 2.7.4.6). Catalysed by nucleoside-diphosphate kinase: ndk (ABAZ39_19620).
(3) UTP => CTP. ATP + UTP + Ammonia <=> ADP + Orthophosphate + CTP (R00571, EC 6.3.4.2). Catalysed by CTP synthase: ABAZ39_08050. Alternatively: ATP + UTP + L-Glutamine + H2O <=> ADP + Orthophosphate + CTP + L-Glutamate (R00573, EC 6.3.4.2). Catalysed by CTP synthase: ABAZ39_08050.
(4) CTP <=> CDP. ATP + CDP <=> ADP + CTP (R00570, EC 2.7.4.6). Catalysed by nucleoside-diphosphate kinase: ndk.

[Pantothenate biosynthesis, valine/L-aspartate => pantothenate (module M00119, complete in this genome)]
(1) L-Valine <=> 3-Methyl-2-oxobutanoic acid. L-Valine + 2-Oxoglutarate <=> 3-Methyl-2-oxobutanoic acid + L-Glutamate (R01214, EC 2.6.1.42). Catalysed by branched-chain amino acid aminotransferase: ABAZ39_12090, ABAZ39_19745, ABAZ39_26885.
(2) 3-Methyl-2-oxobutanoic acid => 2-Dehydropantoate. 5,10-Methylenetetrahydrofolate + 3-Methyl-2-oxobutanoic acid + H2O <=> Tetrahydrofolate + 2-Dehydropantoate (R01226, EC 2.1.2.11). Catalysed by 3-methyl-2-oxobutanoate hydroxymethyltransferase: ABAZ39_09115.
(3) 2-Dehydropantoate => (R)-Pantoate. (R)-Pantoate + NADP+ <=> 2-Dehydropantoate + NADPH + H+ (R02472, EC 1.1.1.169). Catalysed by 2-dehydropantoate 2-reductase: ABAZ39_07655, ABAZ39_11445, ABAZ39_23740, ABAZ39_25865, ABAZ39_30360.
(4) New starting compound: L-Aspartate => beta-Alanine. L-Aspartate <=> beta-Alanine + CO2 (R00489, EC 4.1.1.11). Catalysed by aspartate 1-decarboxylase: ABAZ39_21545.
(5) (R)-Pantoate + beta-Alanine => Pantothenate. ATP + (R)-Pantoate + beta-Alanine <=> AMP + Diphosphate + Pantothenate (R02473, EC 6.3.2.1). Catalysed by pantoate--beta-alanine ligase: ABAZ39_05590.

[Coenzyme A biosynthesis, pantothenate => CoA (module M00120, complete in this genome)]
(1) Pantothenate => D-4'-Phosphopantothenate. ATP + Pantothenate <=> ADP + D-4'-Phosphopantothenate (R03018, EC 2.7.1.33). Catalysed by type III pantothenate kinase: ABAZ39_08315.
(2) D-4'-Phosphopantothenate => (R)-4'-Phosphopantothenoyl-L-cysteine. CTP + D-4'-Phosphopantothenate + L-Cysteine <=> CMP + Diphosphate + (R)-4'-Phosphopantothenoyl-L-cysteine (R04231, EC 6.3.2.5). Catalysed by phosphopantothenoylcysteine decarboxylase / phosphopantothenate---cysteine ligase: ABAZ39_00195.
(3) (R)-4'-Phosphopantothenoyl-L-cysteine => Pantetheine 4'-phosphate. (R)-4'-Phosphopantothenoyl-L-cysteine <=> Pantetheine 4'-phosphate + CO2 (R03269, EC 4.1.1.36). Catalysed by phosphopantothenoylcysteine decarboxylase / phosphopantothenate---cysteine ligase: ABAZ39_00195.
(4) Pantetheine 4'-phosphate => Dephospho-CoA. ATP + Pantetheine 4'-phosphate <=> Diphosphate + Dephospho-CoA (R03035, EC 2.7.7.3). Catalysed by pantetheine-phosphate adenylyltransferase: ABAZ39_16870.
(5) Dephospho-CoA => CoA. ATP + Dephospho-CoA <=> ADP + CoA (R00130, EC 2.7.1.24). Catalysed by dephospho-CoA kinase: ABAZ39_14105.

[Biotin biosynthesis, pimeloyl-ACP/CoA => biotin (module M00123, complete in this genome)]
(1) Pimeloyl-[acyl-carrier protein] => 8-Amino-7-oxononanoate. Pimeloyl-[acyl-carrier protein] + L-Alanine <=> 8-Amino-7-oxononanoate + Acyl-carrier protein + CO2 (R10124, EC 2.3.1.47). Catalysed by 8-amino-7-oxononanoate synthase: ABAZ39_31470.
(2) New starting compound: Pimeloyl-CoA => 8-Amino-7-oxononanoate. Pimeloyl-CoA + L-Alanine <=> 8-Amino-7-oxononanoate + CoA + CO2 (R03210, EC 2.3.1.47). Catalysed by 8-amino-7-oxononanoate synthase: ABAZ39_31470.
(3) 8-Amino-7-oxononanoate => 7,8-Diaminononanoate. S-Adenosyl-L-methionine + 8-Amino-7-oxononanoate <=> S-Adenosyl-4-methylthio-2-oxobutanoate + 7,8-Diaminononanoate (R03231, EC 2.6.1.62). Catalysed by adenosylmethionine---8-amino-7-oxononanoate aminotransferase: ABAZ39_31485.
(4) 7,8-Diaminononanoate => Dethiobiotin. ATP + 7,8-Diaminononanoate + CO2 <=> ADP + Orthophosphate + Dethiobiotin (R03182, EC 6.3.3.3). Catalysed by dethiobiotin synthetase: ABAZ39_31480.
(5) Dethiobiotin => Biotin. Dethiobiotin + Sulfur donor + 2 S-Adenosyl-L-methionine + 2 e- + 2 H+ <=> Biotin + 2 L-Methionine + 2 5'-Deoxyadenosine (R01078, EC 2.8.1.6). Catalysed by biotin synthase: ABAZ39_31490.

[Molybdenum cofactor biosynthesis, GTP => molybdenum cofactor (module M00880, complete in this genome)]
(1) GTP => (8S)-3',8-Cyclo-7,8-dihydroguanosine 5'-triphosphate. GTP + S-Adenosyl-L-methionine + Reduced acceptor <=> (8S)-3',8-Cyclo-7,8-dihydroguanosine 5'-triphosphate + 5'-Deoxyadenosine + L-Methionine + Acceptor (R09394, EC 4.1.99.22). Catalysed by GTP 3',8-cyclase: ABAZ39_02580.
(2) (8S)-3',8-Cyclo-7,8-dihydroguanosine 5'-triphosphate => Precursor Z. (8S)-3',8-Cyclo-7,8-dihydroguanosine 5'-triphosphate + H2O <=> Precursor Z + Diphosphate (R11372, EC 4.6.1.17). Catalysed by cyclic pyranopterin monophosphate synthase: moaC (ABAZ39_08115).
(3) Precursor Z => Molybdopterin. Precursor Z + 2 Thiocarboxy-[sulfur-carrier protein] <=> Molybdopterin + 2 Sulfur-carrier protein (R09395, EC 2.8.1.12). Catalysed by molybdopterin synthase catalytic subunit: ABAZ39_06870.
(4) Molybdopterin => Adenylated molybdopterin. ATP + Molybdopterin <=> Diphosphate + Adenylated molybdopterin (R09726, EC 2.7.7.75). Catalysed by molybdopterin adenylyltransferase: ABAZ39_20855; molybdopterin adenylyltransferase: ABAZ39_08740.
(5) Adenylated molybdopterin => Molybdoenzyme molybdenum cofactor. Adenylated molybdopterin + Molybdate <=> Molybdoenzyme molybdenum cofactor + AMP + H2O (R09735, EC 2.10.1.1). Catalysed by molybdopterin molybdotransferase: ABAZ39_01155, ABAZ39_01160, ABAZ39_06880, ABAZ39_08120, ABAZ39_19240.

[Adenine ribonucleotide biosynthesis, IMP => ADP,ATP (module M00049, complete in this genome)]
(1) IMP => N6-(1,2-Dicarboxyethyl)-AMP. GTP + IMP + L-Aspartate <=> GDP + Orthophosphate + N6-(1,2-Dicarboxyethyl)-AMP (R01135, EC 6.3.4.4). Catalysed by adenylosuccinate synthase: ABAZ39_04430.
(2) N6-(1,2-Dicarboxyethyl)-AMP => AMP. N6-(1,2-Dicarboxyethyl)-AMP <=> Fumarate + AMP (R01083, EC 4.3.2.2). Catalysed by adenylosuccinate lyase: ABAZ39_11135.
(3) AMP => ADP. ATP + AMP <=> 2 ADP (R00127, EC 2.7.4.3). Catalysed by adenylate kinase: ABAZ39_03735.
(4) ADP => ATP. ATP + NDP <=> ADP + Nucleoside triphosphate (R00331, EC 2.7.4.6). Catalysed by nucleoside-diphosphate kinase: ndk.

[Lipoic acid biosynthesis, plants and bacteria, octanoyl-ACP => dihydrolipoyl-E2/H (module M00881, complete in this genome)]
(1) Octanoyl-[acp] => [Lipoyl-carrier protein E2]-N6-octanoyl-L-lysine. Octanoyl-[acp] + Lipoyl-carrier protein E2 <=> [Lipoyl-carrier protein E2]-N6-octanoyl-L-lysine + Acyl-carrier protein (R12427, EC 2.3.1.181). Catalysed by lipoyl(octanoyl) transferase: ABAZ39_31110.
(2) [Lipoyl-carrier protein E2]-N6-octanoyl-L-lysine => Enzyme N6-(dihydrolipoyl)lysine. [Lipoyl-carrier protein E2]-N6-octanoyl-L-lysine + [Fe-S] cluster scaffold protein carrying a [4Fe-4S]2+ cluster + 2 S-Adenosyl-L-methionine + 2 Reduced [2Fe-2S] ferredoxin + 8 H+ <=> Enzyme N6-(dihydrolipoyl)lysine + [Fe-S] cluster scaffold protein + 2 Hydrogen sulfide + 4 Fe2+ + 2 L-Methionine + 2 5'-Deoxyadenosine + 2 Oxidized [2Fe-2S] ferredoxin (R12423, EC 2.8.1.8). Catalysed by lipoyl synthase: ABAZ39_17545.
(3) From the substrate of step 1: Octanoyl-[acp] => [Glycine cleavage system H]-N6-octanoyl-L-lysine. Octanoyl-[acp] + Glycine cleavage system H <=> [Glycine cleavage system H]-N6-octanoyl-L-lysine + Acyl-carrier protein (R12428, EC 2.3.1.181). Catalysed by lipoyl(octanoyl) transferase: ABAZ39_31110.
(4) [Glycine cleavage system H]-N6-octanoyl-L-lysine => Dihydrolipoylprotein. [Glycine cleavage system H]-N6-octanoyl-L-lysine + [Fe-S] cluster scaffold protein carrying a [4Fe-4S]2+ cluster + 2 S-Adenosyl-L-methionine + 2 Reduced [2Fe-2S] ferredoxin + 8 H+ <=> Dihydrolipoylprotein + [Fe-S] cluster scaffold protein + 2 Hydrogen sulfide + 4 Fe2+ + 2 L-Methionine + 2 5'-Deoxyadenosine + 2 Oxidized [2Fe-2S] ferredoxin (R12424, EC 2.8.1.8). Catalysed by lipoyl synthase: ABAZ39_17545.

[Glutathione biosynthesis, glutamate => glutathione (module M00118, complete in this genome)]
(1) L-Glutamate => gamma-L-Glutamyl-L-cysteine. ATP + L-Glutamate + L-Cysteine <=> ADP + Orthophosphate + gamma-L-Glutamyl-L-cysteine (R00894, EC 6.3.2.2). Catalysed by glutamate---cysteine ligase: ABAZ39_03255.
(2) gamma-L-Glutamyl-L-cysteine => Glutathione. ATP + gamma-L-Glutamyl-L-cysteine + Glycine <=> ADP + Orthophosphate + Glutathione (R00497, EC 6.3.2.3). Catalysed by glutathione synthase: ABAZ39_13695.

[Cobalamin biosynthesis, anaerobic, uroporphyrinogen III => sirohydrochlorin => cobyrinate a,c-diamide (module M00924, partly present)]
(1) Uroporphyrinogen III => Precorrin 2. 2 S-Adenosyl-L-methionine + Uroporphyrinogen III <=> 2 S-Adenosyl-L-homocysteine + Precorrin 2 (R03194, EC 2.1.1.107). Catalysed by uroporphyrin-III C-methyltransferase: ABAZ39_06010, ABAZ39_15840, ABAZ39_19945.
(2) Precorrin 2 => Sirohydrochlorin. Precorrin 2 + NAD+ <=> Sirohydrochlorin + NADH + H+ (R03947, EC 1.3.1.76). Catalysed by precorrin-2 dehydrogenase: ABAZ39_06015.
(3) Sirohydrochlorin => Cobalt-sirohydrochlorin. Reaction R05807. No gene is listed for this step.
(4) Cobalt-sirohydrochlorin => Cobalt-factor III. Cobalt-sirohydrochlorin + S-Adenosyl-L-methionine <=> Cobalt-factor III + S-Adenosyl-L-homocysteine (R05808, EC 2.1.1.151). Catalysed by precorrin-2/cobalt-factor-2 C20-methyltransferase: ABAZ39_19910.
(5) Cobalt-factor III => Cobalt-precorrin 4. S-Adenosyl-L-methionine + Cobalt-factor III + Reduced acceptor <=> S-Adenosyl-L-homocysteine + Cobalt-precorrin 4 + Acceptor (R11580, EC 2.1.1.272). Catalysed by precorrin-3B C17-methyltransferase / cobalt-factor III methyltransferase: ABAZ39_19915.
(6) Cobalt-precorrin 4 => Cobalt-precorrin 5A. Cobalt-precorrin 4 + S-Adenosyl-L-methionine <=> Cobalt-precorrin 5A + S-Adenosyl-L-homocysteine (R05810, EC 2.1.1.271). Catalysed by precorrin-4/cobalt-precorrin-4 C11-methyltransferase: ABAZ39_19935.
(7) Cobalt-precorrin 5A => Cobalt-precorrin 5B. Cobalt-precorrin 5A + H2O <=> Cobalt-precorrin 5B + Acetaldehyde (R07772, EC 3.7.1.12). Catalysed by cobalt-precorrin 5A hydrolase: ABAZ39_19930.
(8) Cobalt-precorrin 5B => Cobalt-precorrin 6. Cobalt-precorrin 5B + S-Adenosyl-L-methionine <=> Cobalt-precorrin 6 + S-Adenosyl-L-homocysteine (R07773, EC 2.1.1.195). Catalysed by cobalt-precorrin-5B (C1)-methyltransferase: ABAZ39_19940.
(9) Cobalt-precorrin 6 => Cobalt-dihydro-precorrin 6. Cobalt-precorrin 6 + NADH + H+ <=> Cobalt-dihydro-precorrin 6 + NAD+ (R05812, EC 1.3.1.106). Catalysed by precorrin-6A/cobalt-precorrin-6A reductase: ABAZ39_19920.
(10) Cobalt-dihydro-precorrin 6 => Cobalt-precorrin 7. Cobalt-dihydro-precorrin 6 + S-Adenosyl-L-methionine <=> Cobalt-precorrin 7 + S-Adenosyl-L-homocysteine + CO2 (R07774, EC 2.1.1.196). Catalysed by precorrin-6B C5,15-methyltransferase / cobalt-precorrin-6B C5,C15-methyltransferase: ABAZ39_19925.
(11) Cobalt-precorrin 7 => Cobalt-precorrin 8. Cobalt-precorrin 7 + S-Adenosyl-L-methionine <=> Cobalt-precorrin 8 + S-Adenosyl-L-homocysteine (R07775, EC 2.1.1.289). Catalysed by precorrin-6B C5,15-methyltransferase / cobalt-precorrin-6B C5,C15-methyltransferase: ABAZ39_19925.
(12) Cobalt-precorrin 8 <=> Cobyrinate (R05814, EC 5.4.99.60). Catalysed by precorrin-8X/cobalt-precorrin-8 methylmutase: cobH (ABAZ39_19905).
(13) Cobyrinate => Cob(II)yrinate a,c diamide. Cobyrinate + 2 L-Glutamine + 2 ATP + 2 H2O <=> Cob(II)yrinate a,c diamide + 2 L-Glutamate + 2 ADP + 2 Orthophosphate (R05815, EC 6.3.5.11). Catalysed by cobyrinic acid a,c-diamide synthase: ABAZ39_19950.

[Heme biosynthesis, plants and bacteria, glutamate => heme (module M00121, partly present)]
(1) L-Glutamate => L-Glutamyl-tRNA(Glu). tRNA(Glu) + L-Glutamate + ATP <=> L-Glutamyl-tRNA(Glu) + Diphosphate + AMP (R05578, EC 6.1.1.17). Catalysed by glutamyl-tRNA synthetase: ABAZ39_08135, ABAZ39_11300.
(2) L-Glutamyl-tRNA(Glu) => (S)-4-Amino-5-oxopentanoate. L-Glutamyl-tRNA(Glu) + NADPH + H+ <=> (S)-4-Amino-5-oxopentanoate + tRNA(Glu) + NADP+ (R04109, EC 1.2.1.70). Catalysed by glutamyl-tRNA reductase: ABAZ39_15480.
(3) (S)-4-Amino-5-oxopentanoate => 5-Aminolevulinate. Reaction R02272. No gene is listed for this step.
(4) 5-Aminolevulinate => Porphobilinogen. 2 5-Aminolevulinate <=> Porphobilinogen + 2 H2O (R00036, EC 4.2.1.24). Catalysed by porphobilinogen synthase: ABAZ39_06350.
(5) Porphobilinogen => Hydroxymethylbilane. 4 Porphobilinogen + H2O <=> Hydroxymethylbilane + 4 Ammonia (R00084, EC 2.5.1.61). Catalysed by hydroxymethylbilane synthase: ABAZ39_12840.
(6) Hydroxymethylbilane => Uroporphyrinogen III. Hydroxymethylbilane <=> Uroporphyrinogen III + H2O (R03165, EC 4.2.1.75). Catalysed by uroporphyrinogen-III synthase: ABAZ39_12845.
(7) Uroporphyrinogen III => Coproporphyrinogen III. Uroporphyrinogen III <=> Coproporphyrinogen III + 4 CO2 (R03197, EC 4.1.1.37). Catalysed by uroporphyrinogen decarboxylase: ABAZ39_14125.
(8) Coproporphyrinogen III => Protoporphyrinogen IX. Coproporphyrinogen III + Oxygen <=> Protoporphyrinogen IX + 2 CO2 + 2 H2O (R03220, EC 1.3.3.3). Catalysed by coproporphyrinogen III oxidase: ABAZ39_18730. Alternatively: Coproporphyrinogen III + 2 S-Adenosyl-L-methionine <=> Protoporphyrinogen IX + 2 CO2 + 2 L-Methionine + 2 5'-Deoxyadenosine (R06895, EC 1.3.98.3). Catalysed by oxygen-independent coproporphyrinogen III oxidase: ABAZ39_01810.
(9) Protoporphyrinogen IX => Protoporphyrin. Protoporphyrinogen IX + 3 Acceptor <=> Protoporphyrin + 3 Reduced acceptor (R12605, EC 1.3.99.-). Catalysed by protoporphyrinogen IX oxidase: ABAZ39_14130.
(10) Protoporphyrin => Heme. Protoporphyrin + Fe2+ <=> Heme + 2 H+ (R00310, EC 4.98.1.1). Catalysed by protoporphyrin/coproporphyrin ferrochelatase: hemH (ABAZ39_19345).

[Cobalamin biosynthesis, aerobic, uroporphyrinogen III => precorrin 2 => cobyrinate a,c-diamide (module M00925, partly present)]
(1) Uroporphyrinogen III => Precorrin 2. Reaction R03194 (ABAZ39_06010, ABAZ39_15840, ABAZ39_19945), as in step 1 of module M00924.
(2) Precorrin 2 => Precorrin 3A. S-Adenosyl-L-methionine + Precorrin 2 <=> S-Adenosyl-L-homocysteine + Precorrin 3A + H+ (R03948, EC 2.1.1.130). Catalysed by precorrin-2/cobalt-factor-2 C20-methyltransferase: ABAZ39_19910.
(3) Precorrin 3A => Precorrin 3B. Precorrin 3A + Oxygen + NADH + H+ <=> Precorrin 3B + NAD+ + H2O (R05217, EC 1.14.13.83). Catalysed by precorrin-3B synthase: ABAZ39_19900.
(4) Precorrin 3B => Precorrin 4. S-Adenosyl-L-methionine + Precorrin 3B <=> S-Adenosyl-L-homocysteine + Precorrin 4 (R05180, EC 2.1.1.131). Catalysed by precorrin-3B C17-methyltransferase / cobalt-factor III methyltransferase: ABAZ39_19915.
(5) Precorrin 4 => Precorrin 5. S-Adenosyl-L-methionine + Precorrin 4 <=> S-Adenosyl-L-homocysteine + Precorrin 5 (R05181, EC 2.1.1.133). Catalysed by precorrin-4/cobalt-precorrin-4 C11-methyltransferase: ABAZ39_19935.
(6) Precorrin 5 => Precorrin 6X. Reaction R05219. No gene is listed for this step.
(7) Precorrin 6X => Precorrin 6Y. Precorrin 6Y + NADP+ <=> Precorrin 6X + NADPH + H+ (R05150, EC 1.3.1.54). Catalysed by precorrin-6A/cobalt-precorrin-6A reductase: ABAZ39_19920.
(8) Precorrin 6Y => Precorrin 8X. 2 S-Adenosyl-L-methionine + Precorrin 6Y <=> 2 S-Adenosyl-L-homocysteine + Precorrin 8X + CO2 (R05149, EC 2.1.1.132). Catalysed by precorrin-6B C5,15-methyltransferase / cobalt-precorrin-6B C5,C15-methyltransferase: ABAZ39_19925.
(9) Precorrin 8X <=> Hydrogenobyrinate (R05177, EC 5.4.99.61). Catalysed by precorrin-8X/cobalt-precorrin-8 methylmutase: cobH.
(10) Hydrogenobyrinate => Hydrogenobyrinate a,c diamide. Hydrogenobyrinate + 2 L-Glutamine + 2 ATP + 2 H2O <=> Hydrogenobyrinate a,c diamide + 2 Orthophosphate + 2 L-Glutamate + 2 ADP (R05224, EC 6.3.5.9). Catalysed by cobyrinic acid a,c-diamide synthase: ABAZ39_19950.
(11) Hydrogenobyrinate a,c diamide => Cob(II)yrinate a,c diamide. Hydrogenobyrinate a,c diamide + Cobalt ion + ATP + H2O <=> Cob(II)yrinate a,c diamide + Orthophosphate + ADP + H+ (R05227, EC 6.6.1.2). Catalysed by cobaltochelatase CobN: ABAZ39_19895; cobaltochelatase CobS: ABAZ39_01295; cobaltochelatase CobT: ABAZ39_01280.

[Riboflavin biosynthesis, plants and bacteria, GTP => riboflavin/FMN/FAD (module M00125, partly present)]
(1) GTP => 2,5-Diamino-6-(5-phospho-D-ribosylamino)pyrimidin-4(3H)-one. GTP + 4 H2O <=> Formate + 2,5-Diamino-6-(5-phospho-D-ribosylamino)pyrimidin-4(3H)-one + 2 Orthophosphate (R00425, EC 3.5.4.25). Catalysed by GTP cyclohydrolase II: ABAZ39_13990; 3,4-dihydroxy 2-butanone 4-phosphate synthase / GTP cyclohydrolase II: ABAZ39_05910.
(2) 2,5-Diamino-6-(5-phospho-D-ribosylamino)pyrimidin-4(3H)-one => 5-Amino-6-(5'-phosphoribosylamino)uracil. 2,5-Diamino-6-(5-phospho-D-ribosylamino)pyrimidin-4(3H)-one + H2O <=> 5-Amino-6-(5'-phosphoribosylamino)uracil + Ammonia (R03459, EC 3.5.4.26). Catalysed by diaminohydroxyphosphoribosylaminopyrimidine deaminase / 5-amino-6-(5-phosphoribosylamino)uracil reductase: ABAZ39_05900.
(3) 5-Amino-6-(5'-phosphoribosylamino)uracil => 5-Amino-6-(5'-phospho-D-ribitylamino)uracil. 5-Amino-6-(5'-phospho-D-ribitylamino)uracil + NADP+ <=> 5-Amino-6-(5'-phosphoribosylamino)uracil + NADPH + H+ (R03458, EC 1.1.1.193). Catalysed by diaminohydroxyphosphoribosylaminopyrimidine deaminase / 5-amino-6-(5-phosphoribosylamino)uracil reductase: ABAZ39_05900.
(4) 5-Amino-6-(5'-phospho-D-ribitylamino)uracil => 5-Amino-6-(1-D-ribitylamino)uracil. Reaction R07280. No gene is listed for this step.
(5) New starting compound: D-Ribulose 5-phosphate => L-3,4-Dihydroxybutan-2-one 4-phosphate. D-Ribulose 5-phosphate <=> L-3,4-Dihydroxybutan-2-one 4-phosphate + Formate (R07281, EC 4.1.99.12). Catalysed by 3,4-dihydroxy 2-butanone 4-phosphate synthase: ribB (ABAZ39_11000); 3,4-dihydroxy 2-butanone 4-phosphate synthase / GTP cyclohydrolase II: ABAZ39_05910.
(6) 5-Amino-6-(1-D-ribitylamino)uracil + L-3,4-Dihydroxybutan-2-one 4-phosphate => 6,7-Dimethyl-8-(D-ribityl)lumazine. 5-Amino-6-(1-D-ribitylamino)uracil + L-3,4-Dihydroxybutan-2-one 4-phosphate <=> 6,7-Dimethyl-8-(D-ribityl)lumazine + 2 H2O + Orthophosphate (R04457, EC 2.5.1.78). Catalysed by 6,7-dimethyl-8-ribityllumazine synthase: ABAZ39_05915.
(7) 6,7-Dimethyl-8-(D-ribityl)lumazine => Riboflavin. 2 6,7-Dimethyl-8-(D-ribityl)lumazine <=> Riboflavin + 5-Amino-6-(1-D-ribitylamino)uracil (R00066, EC 2.5.1.9). Catalysed by riboflavin synthase: ABAZ39_05905.
(8) Riboflavin => FMN. ATP + Riboflavin <=> ADP + FMN (R00549, EC 2.7.1.26). Catalysed by riboflavin kinase / FMN adenylyltransferase: ABAZ39_10490.
